AGORA 1.03 Lactococcus lactis subsp. lactis Il1403: Inositol phosphate metabolism
Organism: Lactococcus lactis subsp. lactis Il1403
3 reactions and 1 gene.

- H2O + 1D-myo-inositol 1-phosphate(2-) → myo-inositol + phosphate in the cytosol. Myo-Inositol 1-Phosphatase (EC 3.1.3.25), encoded by g.613.peg.1487.
- H2O + 1D-myo-inositol 3-phosphate(2-) → myo-inositol + phosphate in the cytosol. Myo-Inositol 3-Phosphatase (EC 3.1.3.25), encoded by g.613.peg.1487.
- H2O + 1D-myo-inositol 4-phosphate(2-) → myo-inositol + phosphate in the cytosol. Myo-Inositol 4-Phosphatase (EC 3.1.3.25), encoded by g.613.peg.1487.